# Metabolic pathways - Geotalea daltonii (part 6 of 7)
KEGG pathway geo01100
Organism: Geotalea daltonii (Prokaryotes > Bacteria > Thermodesulfobacteriota > Geotalea)
Projected from a reference pathway through KEGG orthologs, so not all of it need apply to this organism.

## Further reactions
2-Oxoglutarate <=> L-Glutamate. L-Glutamate + NAD+ + H2O <=> 2-Oxoglutarate + Ammonia + NADH + H+ (R00243, EC 1.4.1.2). Catalysed by glutamate dehydrogenase: Geob_1764.
(4R)-4-Hydroxy-2-oxoglutarate <=> L-erythro-4-Hydroxyglutamate. L-erythro-4-Hydroxyglutamate + 2-Oxoglutarate <=> (4R)-4-Hydroxy-2-oxoglutarate + L-Glutamate (R05052, EC 2.6.1.1). Catalysed by aspartate aminotransferase: Geob_1822.
L-erythro-4-Hydroxyglutamate <=> L-1-Pyrroline-3-hydroxy-5-carboxylate. L-1-Pyrroline-3-hydroxy-5-carboxylate + NAD+ + 2 H2O <=> L-erythro-4-Hydroxyglutamate + NADH + H+ (R04444, EC 1.2.1.88). Catalysed by RHH-type transcriptional regulator, proline utilization regulon repressor / proline dehydrogenase / delta 1-pyrroline-5-carboxylate dehydrogenase: putA.
L-erythro-4-Hydroxyglutamate <=> L-1-Pyrroline-3-hydroxy-5-carboxylate. L-1-Pyrroline-3-hydroxy-5-carboxylate + NADP+ + 2 H2O <=> L-erythro-4-Hydroxyglutamate + NADPH + H+ (R04445, EC 1.2.1.88). Catalysed by RHH-type transcriptional regulator, proline utilization regulon repressor / proline dehydrogenase / delta 1-pyrroline-5-carboxylate dehydrogenase: putA.
L-erythro-4-Hydroxyglutamate <=> L-4-Hydroxyglutamate semialdehyde. L-erythro-4-Hydroxyglutamate + NADH + H+ <=> L-4-Hydroxyglutamate semialdehyde + NAD+ + H2O (R05051, EC 1.2.1.88). Catalysed by RHH-type transcriptional regulator, proline utilization regulon repressor / proline dehydrogenase / delta 1-pyrroline-5-carboxylate dehydrogenase: putA.
Glyoxylate <=> Glycolate. Glycolate + Acceptor <=> Glyoxylate + Reduced acceptor (R00476, EC 1.1.99.14). Catalysed by glycolate dehydrogenase FAD-linked subunit: larD, Geob_0965; glycolate dehydrogenase iron-sulfur subunit: larF.
Glycine <=> L-2-Amino-3-oxobutanoic acid. Acetyl-CoA + Glycine <=> CoA + L-2-Amino-3-oxobutanoic acid (R00371, EC 2.3.1.29). Catalysed by glycine C-acetyltransferase: bioF (Geob_2084).
Ammonia <=> Hydroxylamine. Ammonia + NAD+ + H2O <=> Hydroxylamine + NADH + H+ (R00143, EC 1.7.99.1). Catalysed by hydroxylamine reductase: hcp-1 (Geob_0308), hcp-2 (Geob_1617).
Acetate <=> Acetyl-CoA. Acetyl-CoA + H2O <=> CoA + Acetate (R00227, EC 3.1.2.1). Catalysed by acetyl-CoA hydrolase: ato-3 (Geob_0513), ato-1 (Geob_0742), ato-2 (Geob_2594).
Acetate <=> Acetyl-CoA. ATP + Acetate + CoA <=> ADP + Acetyl-CoA + Orthophosphate (R00229, EC 6.2.1.13). Catalysed by acetate---CoA ligase (ADP-forming): Geob_0165.
alpha-D-Ribose 1,2-cyclic phosphate 5-phosphate <=> D-Ribose 1,5-bisphosphate. alpha-D-Ribose 1,2-cyclic phosphate 5-phosphate + H2O <=> D-Ribose 1,5-bisphosphate (R10205, EC 3.1.4.55). Catalysed by phosphoribosyl 1,2-cyclic phosphate phosphodiesterase: Geob_1383.
(S)-Lactate <=> (R)-Lactate (R01450, EC 5.1.2.1). Catalysed by lactate racemase: larA (Geob_0833).
Acetyl phosphate <=> Acetate. Acetyl phosphate + H2O <=> Acetate + Orthophosphate (R00317, EC 3.6.1.7). Catalysed by acylphosphatase: Geob_1969.
Pyruvate <=> (S)-Lactate. (S)-Lactate + NAD+ <=> Pyruvate + NADH + H+ (R00703, EC 1.1.1.27). Catalysed by L-lactate dehydrogenase: Geob_0424.
Pyruvate <=> L-Cysteine. L-Cysteine + H2O <=> Hydrogen sulfide + Pyruvate + Ammonia (R00782, EC 4.4.1.13). Catalysed by cysteine-S-conjugate beta-lyase: metC-2; cysteine-S-conjugate beta-lyase: Geob_2506.
L-Cystine <=> Thiocysteine. L-Cystine + H2O <=> Pyruvate + Ammonia + Thiocysteine (R02408, EC 4.4.1.13). Catalysed by cysteine-S-conjugate beta-lyase: metC-2; cysteine-S-conjugate beta-lyase: Geob_2506.
L-Cysteate <=> 3-Sulfopyruvate. L-Cysteate + 2-Oxoglutarate <=> 3-Sulfopyruvate + L-Glutamate (R02433, EC 2.6.1.1). Catalysed by aspartate aminotransferase: Geob_1822.
D-Alanine <=> D-Alanyl-D-alanine. ATP + 2 D-Alanine <=> ADP + Orthophosphate + D-Alanyl-D-alanine (R01150, EC 6.3.2.4). Catalysed by D-alanine-D-alanine ligase: ddl (Geob_0783).
Pyruvate <=> Mercaptopyruvate. Mercaptopyruvate + Thioredoxin <=> Hydrogen sulfide + Pyruvate + Thioredoxin disulfide (R03105, EC 2.8.1.2). Catalysed by thiosulfate/3-mercaptopyruvate sulfurtransferase: Geob_1336.
Pyruvate <=> Acetate. Pyruvate + Ubiquinone + H2O <=> Acetate + Ubiquinol + CO2 (R03145, EC 1.2.5.1). Catalysed by pyruvate dehydrogenase (quinone): Geob_0864.
3-Sulfinylpyruvate <=> 3-Sulfino-L-alanine. 3-Sulfino-L-alanine + 2-Oxoglutarate <=> 3-Sulfinylpyruvate + L-Glutamate (R02619, EC 2.6.1.1). Catalysed by aspartate aminotransferase: Geob_1822.
L-Cysteine + [Enzyme]-cysteine <=> [Enzyme]-S-sulfanylcysteine. [Enzyme]-cysteine + L-Cysteine <=> [Enzyme]-S-sulfanylcysteine + L-Alanine (R07460, EC 2.8.1.7). Catalysed by cysteine desulfurase: nifS-2 (Geob_1980), nifS-3 (Geob_2507), nifS-4 (Geob_2526), nifS-1 (Geob_3049).
3-Sulfino-L-alanine <=> Hypotaurine. 3-Sulfino-L-alanine <=> Hypotaurine + CO2 (R02466, EC 4.1.1.15). Catalysed by glutamate decarboxylase: Geob_1151.
Taurine <=> L-Cysteate. L-Cysteate <=> Taurine + CO2 (R01682, EC 4.1.1.15). Catalysed by glutamate decarboxylase: Geob_1151.
Mercaptopyruvate <=> L-Cysteine. L-Cysteine + 2-Oxoglutarate <=> Mercaptopyruvate + Glutamate (R00896, EC 2.6.1.1). Catalysed by aspartate aminotransferase: Geob_1822.
Methylglyoxal <=> Hydroxyacetone. Methylglyoxal + NADPH + H+ <=> Hydroxyacetone + NADP+ (R02528, EC 1.1.1.-). Catalysed by NADP-dependent alcohol dehydrogenase: Geob_1164.
Phosphoenolpyruvate <=> Pyruvate. Nucleoside triphosphate + Pyruvate <=> NDP + Phosphoenolpyruvate (R02320, EC 2.7.1.40). Catalysed by pyruvate kinase: pyk.
Oxaloacetate <=> L-Aspartate. L-Aspartate + H2O + Oxygen <=> Oxaloacetate + Ammonia + Hydrogen peroxide (R00357, EC 1.4.3.16). Catalysed by L-aspartate oxidase: nadB.
Oxaloacetate <=> Pyruvate. Oxaloacetate + 2 Sodium cation <=> Pyruvate + CO2 + 2 Sodium cation (R12212, EC 7.2.4.2). Catalysed by oxaloacetate decarboxylase (Na+ extruding) subunit alpha: oadA (Geob_0239).
L-Threonine O-3-phosphate <=> D-1-Aminopropan-2-ol O-phosphate. L-Threonine O-3-phosphate <=> D-1-Aminopropan-2-ol O-phosphate + CO2 (R06530, EC 4.1.1.81). Catalysed by threonine-phosphate decarboxylase: cobD (Geob_0040).
Glyoxylate <=> Glycolate. Glycolate + NAD+ <=> Glyoxylate + NADH + H+ (R00717, EC 1.1.1.29). Catalysed by glycerate dehydrogenase: hprA.
2-Oxoglutarate <=> Succinyl-CoA. 2-Oxoglutarate + CoA + NAD+ <=> Succinyl-CoA + CO2 + NADH + H+ (R08549, EC 1.2.1.105). Catalysed by 2-oxoglutarate dehydrogenase E1 component: sucA; dihydrolipoyl dehydrogenase: lpdA-1; 2-oxoglutarate dehydrogenase E2 component (dihydrolipoamide succinyltransferase): sucB.
D-Glutamate <=> D-Glutamine. D-Glutamine + H2O <=> D-Glutamate + Ammonia (R01579, EC 3.5.1.2). Catalysed by phosphoribosylformylglycinamidine synthase subunit PurQ / glutaminase: purQ.
Long-chain acyl-[acyl-carrier protein] <=> 5'-Methylthioadenosine. Acyl-[acyl-carrier protein] + S-Adenosyl-L-methionine <=> Acyl-carrier protein + 5'-Methylthioadenosine + N-Acyl-L-homoserine lactone (R08940, EC 2.3.1.184). Catalysed by acyl homoserine lactone synthase: Geob_2417.
2-Methylpropanoyl-CoA <=> 2-Methylprop-2-enoyl-CoA. 2-Methylpropanoyl-CoA + Acceptor <=> 2-Methylprop-2-enoyl-CoA + Reduced acceptor (R02661, EC 1.3.8.1). Catalysed by butyryl-CoA dehydrogenase: Geob_2186.
(S)-3-Hydroxyisobutyrate <=> (S)-Methylmalonate semialdehyde. (S)-3-Hydroxyisobutyrate + NAD+ <=> (S)-Methylmalonate semialdehyde + NADH + H+ (R05066, EC 1.1.1.31). Catalysed by 3-hydroxyisobutyrate dehydrogenase: Geob_2395.
Phosphatidylcholine <=> Phosphatidate. Phosphatidylcholine + H2O <=> Phosphatidate + Choline (R01310, EC 3.1.4.4). Catalysed by phospholipase D1/2: Geob_0958.
Itaconate <=> Itaconyl-CoA. ATP + Itaconate + CoA <=> ADP + Orthophosphate + Itaconyl-CoA (R02404, EC 6.2.1.5). Catalysed by succinyl-CoA synthetase alpha subunit: sucD-2, sucD-1; succinyl-CoA synthetase beta subunit: sucC-2, sucC-1.
D-Fructose 6-phosphate <=> D-Fructose 1,6-bisphosphate. Diphosphate + D-Fructose 6-phosphate <=> Orthophosphate + D-Fructose 1,6-bisphosphate (R00764, EC 2.7.1.90). Catalysed by ATP-dependent phosphofructokinase / diphosphate-dependent phosphofructokinase: pfk-1.
GTP <=> GMP. GTP + H2O <=> GMP + Diphosphate (R00426, EC 3.6.1.9). Catalysed by nucleoside triphosphate diphosphatase: mazG.
GTP <=> Guanosine 3'-diphosphate 5'-triphosphate. ATP + GTP <=> AMP + Guanosine 3'-diphosphate 5'-triphosphate (R00429, EC 2.7.6.5). Catalysed by GTP diphosphokinase / guanosine-3',5'-bis(diphosphate) 3'-diphosphatase: relA (Geob_2145).
Guanosine 3'-diphosphate 5'-triphosphate <=> Guanosine 3',5'-bis(diphosphate). Guanosine 3'-diphosphate 5'-triphosphate + H2O <=> Guanosine 3',5'-bis(diphosphate) + Orthophosphate (R03409, EC 3.6.1.11, 3.6.1.40). Catalysed by exopolyphosphatase / guanosine-5'-triphosphate,3'-diphosphate pyrophosphatase: gppA-1 (Geob_2793).
Guanosine 3',5'-bis(diphosphate) <=> GDP. Guanosine 3',5'-bis(diphosphate) + H2O <=> GDP + Diphosphate (R00336, EC 3.1.7.2). Catalysed by GTP diphosphokinase / guanosine-3',5'-bis(diphosphate) 3'-diphosphatase: relA.
GDP <=> GTP. GTP + Pyruvate <=> GDP + Phosphoenolpyruvate (R00430, EC 2.7.1.40). Catalysed by pyruvate kinase: pyk.
GTP <=> 3',5'-Cyclic GMP. GTP <=> 3',5'-Cyclic GMP + Diphosphate (R00434, EC 4.6.1.1). Catalysed by adenylate cyclase: Geob_0882, Geob_1031.
Guanine <=> GMP. GMP + Diphosphate <=> Guanine + 5-Phospho-alpha-D-ribose 1-diphosphate (R01229, EC 2.4.2.8). Catalysed by hypoxanthine phosphoribosyltransferase: Geob_1621.
Xanthine <=> Xanthosine 5'-phosphate. Xanthosine 5'-phosphate + Diphosphate <=> Xanthine + 5-Phospho-alpha-D-ribose 1-diphosphate (R02142, EC 2.4.2.8). Catalysed by hypoxanthine phosphoribosyltransferase: Geob_1621.
Xanthosine 5'-phosphate <=> Xanthosine. Xanthosine 5'-phosphate + H2O <=> Xanthosine + Orthophosphate (R02719, EC 3.1.3.5). Catalysed by 5'/3'-nucleotidase: surE.
Xanthosine <=> Xanthine. Xanthosine + Orthophosphate <=> Xanthine + alpha-D-Ribose 1-phosphate (R02297, EC 2.4.2.1). Catalysed by purine/pyrimidine-nucleoside phosphorylase: Geob_2992.
dGTP <=> dGMP. dGTP + H2O <=> dGMP + Diphosphate (R01855, EC 3.6.1.-). Catalysed by XTP/dITP diphosphohydrolase: rdgB (Geob_3020).
dGTP <=> Deoxyguanosine. dGTP + H2O <=> Deoxyguanosine + Triphosphate (R01856, EC 3.1.5.1). Catalysed by dGTPase: Geob_3282.
Deoxyguanosine <=> dGMP. dGMP + H2O <=> Deoxyguanosine + Orthophosphate (R01968, EC 3.1.3.5). Catalysed by 5'/3'-nucleotidase: surE.
Dihydrofolate <=> Folate. Dihydrofolate + NAD+ <=> Folate + NADH + H+ (R02235, EC 1.5.1.3). Catalysed by dihydrofolate reductase: folA.
Folate <=> Tetrahydrofolate. Tetrahydrofolate + 2 NAD+ <=> Folate + 2 NADH + 2 H+ (R00937, EC 1.5.1.3). Catalysed by dihydrofolate reductase: folA.
Folinic acid <=> 5,10-Methenyltetrahydrofolate. ATP + Folinic acid + H+ <=> ADP + Orthophosphate + 5,10-Methenyltetrahydrofolate (R02301, EC 6.3.3.2). Catalysed by 5-formyltetrahydrofolate cyclo-ligase: fau (Geob_3591).
Tetrahydrofolate <=> 10-Formyltetrahydrofolate. L-Methionyl-tRNA + 10-Formyltetrahydrofolate <=> Tetrahydrofolate + N-Formylmethionyl-tRNA (R03940, EC 2.1.2.9). Catalysed by methionyl-tRNA formyltransferase: fmt (Geob_0952), arnG (Geob_1550).
Tetrahydrofolate <=> 5,10-Methenyltetrahydrofolate. 5'-Phosphoribosylglycinamide + 5,10-Methenyltetrahydrofolate + H2O <=> 5'-Phosphoribosyl-N-formylglycinamide + Tetrahydrofolate (R04326, EC 2.1.2.2). Catalysed by phosphoribosylglycinamide formyltransferase 1: purN.
Folate <=> Tetrahydrofolate. Tetrahydrofolate + 2 NADP+ <=> Folate + 2 NADPH + 2 H+ (R00940, EC 1.5.1.3). Catalysed by dihydrofolate reductase: folA.
Dihydrofolate <=> Folate. Dihydrofolate + NADP+ <=> Folate + NADPH + H+ (R02236, EC 1.5.1.3). Catalysed by dihydrofolate reductase: folA.
L-Methionine <=> Methanethiol. O-Acetyl-L-homoserine + Methanethiol <=> L-Methionine + Acetate (R00651, EC 2.5.1.49). Catalysed by O-acetylhomoserine (thiol)-lyase: metY-3 (Geob_0796), metY-1 (Geob_1890), metY-2 (Geob_2488), metY-4 (Geob_2499).
Thiosulfate <=> Sulfite. Thiosulfate + Cyanide ion <=> Sulfite + Thiocyanate (R01931, EC 2.8.1.1). Catalysed by thiosulfate/3-mercaptopyruvate sulfurtransferase: Geob_1336.
Adenylyl sulfate <=> P1,P4-Bis(5'-adenosyl)tetraphosphate. Adenylyl sulfate + ATP <=> Sulfate + P1,P4-Bis(5'-adenosyl)tetraphosphate (R01618, EC 2.7.7.53). Catalysed by ATP adenylyltransferase: Geob_2881.
Adenosine <=> Adenine. Adenosine + Orthophosphate <=> Adenine + alpha-D-Ribose 1-phosphate (R01561, EC 2.4.2.1). Catalysed by purine-nucleoside/S-methyl-5'-thioadenosine phosphorylase / adenosine deaminase: Geob_1028; purine/pyrimidine-nucleoside phosphorylase: Geob_2992.
AMP <=> Adenine. AMP + Diphosphate <=> Adenine + 5-Phospho-alpha-D-ribose 1-diphosphate (R00190, EC 2.4.2.7). Catalysed by adenine phosphoribosyltransferase: apt (Geob_3332).
P1,P4-Bis(5'-adenosyl)tetraphosphate <=> ADP. ADP + ATP <=> Orthophosphate + P1,P4-Bis(5'-adenosyl)tetraphosphate (R00126, EC 2.7.7.53). Catalysed by ATP adenylyltransferase: Geob_2881.
ATP <=> AMP. ATP + H2O <=> AMP + Diphosphate (R00087, EC 3.6.1.9). Catalysed by nucleoside triphosphate diphosphatase: mazG.
ATP <=> 3',5'-Cyclic AMP. ATP <=> 3',5'-Cyclic AMP + Diphosphate (R00089, EC 4.6.1.1). Catalysed by adenylate cyclase: Geob_0882, Geob_1031.
dATP <=> dADP. dATP + Pyruvate <=> dADP + Phosphoenolpyruvate (R01138, EC 2.7.1.40). Catalysed by pyruvate kinase: pyk.
dADP <=> dAMP. ATP + dAMP <=> ADP + dADP (R01547, EC 2.7.4.3). Catalysed by adenylate kinase: adk.
dAMP <=> Deoxyadenosine. dAMP + H2O <=> Deoxyadenosine + Orthophosphate (R02088, EC 3.1.3.5). Catalysed by 5'/3'-nucleotidase: surE.
Cob(I)yrinate a,c diamide <=> Adenosyl cobyrinate a,c diamide. Cob(I)yrinate a,c diamide + ATP <=> Adenosyl cobyrinate a,c diamide + Triphosphate (R05220, EC 2.5.1.17). Catalysed by cob(I)alamin adenosyltransferase: cobA.
1-(5'-Phosphoribosyl)-5-amino-4-imidazolecarboxamide <=> 5-Amino-4-imidazolecarboxyamide. 1-(5'-Phosphoribosyl)-5-amino-4-imidazolecarboxamide + Diphosphate <=> 5-Amino-4-imidazolecarboxyamide + 5-Phospho-alpha-D-ribose 1-diphosphate (R04378, EC 2.4.2.7). Catalysed by adenine phosphoribosyltransferase: apt.
IMP <=> Hypoxanthine. IMP + Diphosphate <=> Hypoxanthine + 5-Phospho-alpha-D-ribose 1-diphosphate (R01132, EC 2.4.2.8). Catalysed by hypoxanthine phosphoribosyltransferase: Geob_1621.
IMP <=> GMP. IMP + Ammonia + NADP+ <=> GMP + NADPH + H+ (R01134, EC 1.7.1.7). Catalysed by GMP reductase: guaC (Geob_1174).
Dimethylallyl diphosphate <=> tRNA containing 6-isopentenyladenosine. Dimethylallyl diphosphate + tRNA adenine <=> Diphosphate + tRNA containing 6-isopentenyladenosine (R01122, EC 2.5.1.75). Catalysed by tRNA dimethylallyltransferase: miaA-2 (Geob_1985), miaA-1 (Geob_3107).
3-Methyl-2-oxobutanoic acid <=> L-Valine. L-Valine + Pyruvate <=> 3-Methyl-2-oxobutanoic acid + L-Alanine (R01215, EC 2.6.1.66). Catalysed by alanine-synthesizing transaminase: Geob_0931.
D-Fructose 1-phosphate <=> Glycerone phosphate. D-Fructose 1-phosphate <=> Glycerone phosphate + D-Glyceraldehyde (R02568, EC 4.1.2.13). Catalysed by fructose-bisphosphate aldolase, class II: Geob_1850.
D-Mannose <=> D-Mannose 6-phosphate. Protein N(pi)-phospho-L-histidine + D-Mannose <=> Protein histidine + D-Mannose 6-phosphate (R02630, EC 2.7.1.191). Catalysed by mannose PTS system EIIA component: Geob_2285.
beta-D-Glucose <=> beta-D-Glucose 6-phosphate. ATP + beta-D-Glucose <=> ADP + beta-D-Glucose 6-phosphate (R01600, EC 2.7.1.2). Catalysed by glucokinase: Geob_2880.
CTP <=> CMP. CTP + H2O <=> CMP + Diphosphate (R00515, EC 3.6.1.9, 3.6.1.-). Catalysed by nucleoside triphosphate diphosphatase: mazG; nucleoside triphosphate pyrophosphatase: maf (Geob_1563).
CMP <=> Cytidine. CMP + H2O <=> Cytidine + Orthophosphate (R00511, EC 3.1.3.5). Catalysed by 5'/3'-nucleotidase: surE.
Cytidine <=> Uridine. Cytidine + H2O <=> Uridine + Ammonia (R01878, EC 3.5.4.5). Catalysed by cytidine deaminase: cdd (Geob_0581).
Cytidine <=> Cytosine. Cytidine + Orthophosphate <=> Cytosine + alpha-D-Ribose 1-phosphate (R02296, EC 2.4.2.2). Catalysed by purine/pyrimidine-nucleoside phosphorylase: Geob_2992.
CDP <=> CMP. ATP + CMP <=> ADP + CDP (R00512, EC 2.7.4.25). Catalysed by CMP/dCMP kinase: cmk (Geob_2362).
dUDP <=> dUMP. ATP + dUMP <=> ADP + dUDP (R02098, EC 2.7.4.9). Catalysed by dTMP kinase: tmk.
dUMP <=> dCMP. dCMP + H2O <=> dUMP + Ammonia (R01663, EC 3.5.4.12). Catalysed by dCMP deaminase: Geob_2673.
L-Lysine <=> (3S)-3,6-Diaminohexanoate (R00461, EC 5.4.3.2). Catalysed by lysine 2,3-aminomutase: yjeK (Geob_2781).
Glutaryl-CoA <=> Glutaconyl-1-CoA. Glutaryl-CoA + Acceptor <=> Glutaconyl-1-CoA + Reduced acceptor (R05579, EC 1.3.99.32). Catalysed by glutaryl-CoA dehydrogenase (non-decarboxylating): Geob_0237.
Glutaconyl-1-CoA <=> Crotonoyl-CoA. Glutaconyl-1-CoA <=> Crotonoyl-CoA + CO2 (R03028, EC 7.2.4.5). Catalysed by glutaconyl-CoA decarboxylase subunit alpha: gcdA (Geob_0238).
L-Serine <=> 5,10-Methylenetetrahydromethanopterin. L-Serine + 5,6,7,8-Tetrahydromethanopterin <=> 5,10-Methylenetetrahydromethanopterin + Glycine + H2O (R09099, EC 2.1.2.1). Catalysed by glycine hydroxymethyltransferase: glyA.
Chitin <=> N-Acetyl-D-glucosamine. Chitin + H2O <=> N-Acetyl-D-glucosamine + Chitin (R01206, EC 3.2.1.14). Catalysed by chitinase: Geob_1149.
Chitin <=> Chitobiose. Chitin + H2O <=> Chitobiose + Chitin (R02334, EC 3.2.1.14). Catalysed by chitinase: Geob_1149.
Uroporphyrinogen I <=> Coproporphyrinogen I. Uroporphyrinogen I <=> Coproporphyrinogen I + 4 CO2 (R04972, EC 4.1.1.37). Catalysed by uroporphyrinogen decarboxylase: hemE, Geob_2498, Geob_2542.
Hydroxyproline <=> L-1-Pyrroline-3-hydroxy-5-carboxylate. Hydroxyproline + NAD+ <=> L-1-Pyrroline-3-hydroxy-5-carboxylate + NADH + H+ (R03291, EC 1.5.1.2). Catalysed by pyrroline-5-carboxylate reductase: proC.
Hydroxyproline <=> L-1-Pyrroline-3-hydroxy-5-carboxylate. Hydroxyproline + NADP+ <=> L-1-Pyrroline-3-hydroxy-5-carboxylate + NADPH + H+ (R03293, EC 1.5.1.2). Catalysed by pyrroline-5-carboxylate reductase: proC.
UMP <=> UTP. UTP + H2O <=> UMP + Diphosphate (R00662, EC 3.6.1.9, 3.6.1.-). Catalysed by nucleoside triphosphate diphosphatase: mazG; nucleoside triphosphate pyrophosphatase: maf.
UMP <=> Uridine. UMP + H2O <=> Uridine + Orthophosphate (R00963, EC 3.1.3.5). Catalysed by 5'/3'-nucleotidase: surE.
UMP <=> Uracil. UMP + Diphosphate <=> Uracil + 5-Phospho-alpha-D-ribose 1-diphosphate (R00966, EC 2.4.2.9). Catalysed by pyrimidine operon attenuation protein / uracil phosphoribosyltransferase: pyrR (Geob_3263).
Thiamin diphosphate <=> Thiamin triphosphate. Thiamin diphosphate + ADP <=> Thiamin triphosphate + AMP (R11319, EC 2.7.4.3). Catalysed by adenylate kinase: adk.
Inositol 1-phosphate <=> myo-Inositol. Inositol 1-phosphate + H2O <=> myo-Inositol + Orthophosphate (R01185, EC 3.1.3.25). Catalysed by myo-inositol-1(or 4)-monophosphatase: hisN.
Menaquinone <=> Menaquinol. Menaquinone + H+ + NADH <=> Menaquinol + NAD+ (R02964, EC 1.6.5.2). Catalysed by NAD(P)H dehydrogenase (quinone): wrbA (Geob_3294).
4-Hydroxybenzaldehyde <=> 4-Cresol. 4-Cresol + 4 Oxidized azurin + H2O <=> 4-Hydroxybenzaldehyde + 4 Reduced azurin + 4 H+ (R02675, EC 1.17.9.1). Catalysed by 4-cresol dehydrogenase (hydroxylating) flavoprotein subunit: pcmI (Geob_0119).
2-Polyprenyl-6-methoxy-1,4-benzoquinone <=> 2-Polyprenyl-3-methyl-6-methoxy-1,4-benzoquinone. 2-Polyprenyl-6-methoxy-1,4-benzoquinone + S-Adenosyl-L-methionine <=> 2-Polyprenyl-3-methyl-6-methoxy-1,4-benzoquinone + S-Adenosyl-L-homocysteine (R08774). Catalysed by demethylmenaquinone methyltransferase / 2-methoxy-6-polyprenyl-1,4-benzoquinol methylase: Geob_2308.
Links Ubiquinol and Ubiquinone. 2 Ubiquinol + Oxygen + 4 H+ <=> 2 Ubiquinone + 2 H2O + 4 H+ (R11325, EC 7.1.1.7). Catalysed by cytochrome bd ubiquinol oxidase subunit I: cydA (Geob_0961); cytochrome bd ubiquinol oxidase subunit II: cydB (Geob_0962).
Carboxynorspermidine <=> Norspermidine. Carboxynorspermidine <=> Norspermidine + CO2 (R09082, EC 4.1.1.96). Catalysed by carboxynorspermidine decarboxylase: nspC (Geob_1677).
meso-2,6-Diaminoheptanedioate <=> UDP-N-acetylmuramoyl-L-alanyl-gamma-D-glutamyl-meso-2,6-diaminopimelate. ATP + UDP-N-acetylmuramoyl-L-alanyl-D-glutamate + meso-2,6-Diaminoheptanedioate <=> ADP + Orthophosphate + UDP-N-acetylmuramoyl-L-alanyl-gamma-D-glutamyl-meso-2,6-diaminopimelate (R02788, EC 6.3.2.13). Catalysed by UDP-N-acetylmuramoyl-L-alanyl-D-glutamate--2,6-diaminopimelate ligase: murE (Geob_0775).
UDP-N-acetylmuramoyl-L-alanyl-gamma-D-glutamyl-meso-2,6-diaminopimelate <=> UDP-N-acetylmuramoyl-L-alanyl-D-glutamyl-6-carboxy-L-lysyl-D-alanyl-D-alanine. ATP + UDP-N-acetylmuramoyl-L-alanyl-gamma-D-glutamyl-meso-2,6-diaminopimelate + D-Alanyl-D-alanine <=> ADP + Orthophosphate + UDP-N-acetylmuramoyl-L-alanyl-D-glutamyl-6-carboxy-L-lysyl-D-alanyl-D-alanine (R04617, EC 6.3.2.10). Catalysed by UDP-N-acetylmuramoyl-tripeptide--D-alanyl-D-alanine ligase: murF (Geob_0776).
UDP-N-acetylmuramoyl-L-alanyl-D-glutamyl-6-carboxy-L-lysyl-D-alanyl-D-alanine <=> Undecaprenyl-diphospho-N-acetylmuramoyl-L-alanyl-D-glutamyl-meso-2,6-diaminopimeloyl-D-alanyl-D-alanine. UDP-N-acetylmuramoyl-L-alanyl-D-glutamyl-6-carboxy-L-lysyl-D-alanyl-D-alanine + di-trans,poly-cis-Undecaprenyl phosphate <=> UMP + Undecaprenyl-diphospho-N-acetylmuramoyl-L-alanyl-D-glutamyl-meso-2,6-diaminopimeloyl-D-alanyl-D-alanine (R05630, EC 2.7.8.13). Catalysed by phospho-N-acetylmuramoyl-pentapeptide-transferase: mraY (Geob_0777).
Undecaprenyl-diphospho-N-acetylmuramoyl-L-alanyl-D-glutamyl-meso-2,6-diaminopimeloyl-D-alanyl-D-alanine <=> Undecaprenyl-diphospho-N-acetylmuramoyl-(N-acetylglucosamine)-L-alanyl-D-glutamyl-meso-2,6-diaminopimeloyl-D-alanyl-D-alanine. Undecaprenyl-diphospho-N-acetylmuramoyl-L-alanyl-D-glutamyl-meso-2,6-diaminopimeloyl-D-alanyl-D-alanine + UDP-N-acetyl-alpha-D-glucosamine <=> Undecaprenyl-diphospho-N-acetylmuramoyl-(N-acetylglucosamine)-L-alanyl-D-glutamyl-meso-2,6-diaminopimeloyl-D-alanyl-D-alanine + UDP (R05032, EC 2.4.1.227). Catalysed by UDP-N-acetylglucosamine--N-acetylmuramyl-(pentapeptide) pyrophosphoryl-undecaprenol N-acetylglucosamine transferase: murG (Geob_0780).
UDP-glucose <=> D-Glucose 1-phosphate. UDP-glucose + H2O <=> UMP + D-Glucose 1-phosphate (R00287, EC 3.6.1.9). Catalysed by nucleoside triphosphate diphosphatase: mazG.
D-Glucose + ADP-glucose <=> alpha,alpha-Trehalose. ADP-glucose + D-Glucose <=> alpha,alpha-Trehalose + ADP (R08946, EC 2.4.1.245). Catalysed by trehalose synthase: treT (Geob_2843).
alpha,alpha'-Trehalose 6-phosphate <=> alpha,alpha-Trehalose. alpha,alpha'-Trehalose 6-phosphate + H2O <=> alpha,alpha-Trehalose + Orthophosphate (R02778, EC 3.1.3.12). Catalysed by trehalose 6-phosphate phosphatase: otsB (Geob_0297).
UDP-glucose <=> alpha,alpha-Trehalose. UDP-glucose + D-Glucose <=> alpha,alpha-Trehalose + UDP (R11306, EC 2.4.1.245). Catalysed by trehalose synthase: treT.
O-Succinyl-L-homoserine <=> 2-Oxobutanoate. O-Succinyl-L-homoserine + H2O <=> 2-Oxobutanoate + Succinate + Ammonia (R00999, EC 2.5.1.48). Catalysed by cystathionine gamma-synthase: metC-1.
O-Succinyl-L-homoserine <=> L-Homocysteine. O-Succinyl-L-homoserine + Hydrogen sulfide <=> L-Homocysteine + Succinate (R01288, EC 2.5.1.48). Catalysed by cystathionine gamma-synthase: metC-1.
Formylanthranilate <=> Anthranilate. Formylanthranilate + H2O <=> Formate + Anthranilate (R00988, EC 3.5.1.9). Catalysed by arylformamidase: Geob_1077.
Nicotinate D-ribonucleotide <=> Nicotinate. Nicotinate D-ribonucleotide + Diphosphate + ADP + Orthophosphate <=> Nicotinate + 5-Phospho-alpha-D-ribose 1-diphosphate + ATP + H2O + H+ (R01724, EC 6.3.4.21). Catalysed by nicotinate phosphoribosyltransferase: Geob_3431.
Nicotinate <=> Nicotinamide. Nicotinamide + H2O <=> Nicotinate + Ammonia (R01268, EC 3.5.1.19). Catalysed by nicotinamidase/pyrazinamidase: Geob_3433.
Nicotinate D-ribonucleotide <=> Deamino-NAD+. Deamino-NAD+ + H2O <=> AMP + Nicotinate D-ribonucleotide (R03004, EC 3.6.1.22, 3.6.1.9). Catalysed by NAD+ diphosphatase: nudC (Geob_1930); nucleoside triphosphate diphosphatase: mazG.
Nicotinate D-ribonucleotide <=> Nicotinate D-ribonucleoside. Nicotinate D-ribonucleotide + H2O <=> Nicotinate D-ribonucleoside + Orthophosphate (R03346, EC 3.1.3.5). Catalysed by 5'/3'-nucleotidase: surE.
NAD+ <=> NADP+. ATP + NAD+ <=> ADP + NADP+ (R00104, EC 2.7.1.23). Catalysed by NAD+ kinase: ppnK (Geob_3461).
dGDP <=> dGTP. dGTP + Pyruvate <=> dGDP + Phosphoenolpyruvate (R01858, EC 2.7.1.40). Catalysed by pyruvate kinase: pyk.
dGDP <=> dGMP. ATP + dGMP <=> ADP + dGDP (R02090, EC 2.7.4.8). Catalysed by guanylate kinase: gmk.
dCDP <=> dCMP. ATP + dCMP <=> ADP + dCDP (R01665, EC 2.7.4.25). Catalysed by CMP/dCMP kinase: cmk.
L-Alanine <=> Pyruvate. L-Alanine + NAD+ + H2O <=> Pyruvate + Ammonia + NADH + H+ (R00396, EC 1.4.1.1). Catalysed by alanine dehydrogenase: ald (Geob_1198).
L-Alanine <=> D-Alanine (R00401, EC 5.1.1.1). Catalysed by alanine racemase: alr (Geob_1419).
Formylmethanofuran <=> Formate. Formylmethanofuran + H2O <=> Formate + Methanofuran (R08060, EC 1.2.7.12). Catalysed by formylmethanofuran dehydrogenase subunit E: Geob_2236.
Formate <=> CO2. Formate + NAD+ <=> H+ + CO2 + NADH (R00519, EC 1.17.1.9). Catalysed by formate dehydrogenase major subunit: fdnG-2 (Geob_1643); formate dehydrogenase iron-sulfur subunit: cbcH (Geob_1593), fdnH-1 (Geob_1635), fdnH-2 (Geob_1644); formate dehydrogenase subunit gamma: fdnI-2 (Geob_1645).
Formate <=> CO2. Formate + Coenzyme F420 <=> CO2 + Reduced coenzyme F420 (R10797, EC 1.17.98.3). Catalysed by formate dehydrogenase (coenzyme F420) beta subunit: hdrD; formate dehydrogenase (coenzyme F420) alpha subunit: Geob_0149.
Indole <=> L-Tryptophan. L-Serine + Indole <=> L-Tryptophan + H2O (R00674, EC 4.2.1.20). Catalysed by tryptophan synthase alpha chain: trpA; tryptophan synthase beta chain: trpB1.
Pyridoxal phosphate <=> Pyridoxamine phosphate. Pyridoxamine phosphate + H2O + Oxygen <=> Pyridoxal phosphate + Ammonia + Hydrogen peroxide (R00277, EC 1.4.3.5). Catalysed by pyridoxamine 5'-phosphate oxidase: Geob_1162.
O-Phospho-L-serine <=> L-Cysteine. O-Phospho-L-serine + Hydrogen sulfide <=> L-Cysteine + Orthophosphate (R07274, EC 2.5.1.47). Catalysed by cysteine synthase: cysK-1, cysK-2, cysK-3.
Thymine <=> Thymidine. Thymidine + Orthophosphate <=> Thymine + 2-Deoxy-D-ribose 1-phosphate (R01570, EC 2.4.2.2). Catalysed by purine/pyrimidine-nucleoside phosphorylase: Geob_2992.
dTTP <=> dTMP. dTTP + H2O <=> dTMP + Diphosphate (R11323, EC 3.6.1.9, 3.6.1.-). Catalysed by nucleoside triphosphate diphosphatase: mazG; nucleoside triphosphate pyrophosphatase: maf.
Thymidine <=> dTMP. dTMP + H2O <=> Thymidine + Orthophosphate (R01569, EC 3.1.3.5). Catalysed by 5'/3'-nucleotidase: surE.
7,8-Diaminononanoate <=> 8-Amino-7-(carboxyamino)nonanoate. 7,8-Diaminononanoate + CO2 <=> 8-Amino-7-(carboxyamino)nonanoate (R12933, EC 6.3.3.3). Catalysed by dethiobiotin synthetase: bioD.
Biotin <=> Biotinyl-5'-AMP. ATP + Biotin <=> Diphosphate + Biotinyl-5'-AMP (R01074, EC 6.3.4.15). Catalysed by BirA family transcriptional regulator, biotin operon repressor / biotin---[acetyl-CoA-carboxylase] ligase: birA (Geob_2384).
Biotinyl-5'-AMP <=> Holo-[carboxylase]. Biotinyl-5'-AMP + Apo-[carboxylase] <=> AMP + Holo-[carboxylase] (R05145, EC 6.3.4.15). Catalysed by BirA family transcriptional regulator, biotin operon repressor / biotin---[acetyl-CoA-carboxylase] ligase: birA.
HCO3- <=> CO2. HCO3- + H+ <=> CO2 + H2O (R10092, EC 4.2.1.1). Catalysed by carbonic anhydrase: Geob_1926, Geob_2807.
alpha-Maltose 1-phosphate <=> Amylose. alpha-Maltose 1-phosphate + Amylose(n) <=> Orthophosphate + Amylose(n+2) (R09994, EC 2.4.99.16). Catalysed by starch synthase (maltosyl-transferring): Geob_1218.
Starch <=> Dextrin. Starch <=> Dextrin + Maltose (R02112, EC 3.2.1.1). Catalysed by maltose alpha-D-glucosyltransferase / alpha-amylase: treS (Geob_1219).
Maltodextrin <=> Maltose. Maltodextrin + H2O <=> Maltose (R11262, EC 3.2.1.1). Catalysed by maltose alpha-D-glucosyltransferase / alpha-amylase: treS.
Maltose <=> alpha,alpha-Trehalose (R01557, EC 5.4.99.16). Catalysed by maltose alpha-D-glucosyltransferase / alpha-amylase: treS.
Maltose <=> D-Glucose. Amylose + n D-Glucose <=> n Maltose (R05196, EC 2.4.1.25). Catalysed by 4-alpha-glucanotransferase: malQ.
